Carbon fixation pathways in prokaryotes - Neisseria mucosa ATCC 19696
KEGG pathway nmj00720
Organism: Neisseria mucosa ATCC 19696 (Prokaryotes > Bacteria > Betaproteobacteria > Neisseria)
Genes are placed on KEGG's reference pathway by orthology. The organism may not use every step.
Class: Metabolism > Energy metabolism

Phosphate acetyltransferase-acetate kinase pathway, acetyl-CoA => acetate (module M00579, complete in this genome):
(1) Acetyl-CoA <=> Acetyl phosphate. Acetyl-CoA + Orthophosphate <=> CoA + Acetyl phosphate (R00230, EC 2.3.1.8). Catalysed by phosphate acetyltransferase: NM96_07735.
(2) Acetyl phosphate <=> Acetate. ATP + Acetate <=> ADP + Acetyl phosphate (R00315, EC 2.7.2.1). Catalysed by acetate kinase: NM96_01815, NM96_13360.

Reductive citrate cycle (Arnon-Buchanan cycle) (module M00173, partly present):
(1) Acetyl-CoA => Pyruvate. Reaction R01196 or R10866. No gene is listed for this step.
(2) Pyruvate => Phosphoenolpyruvate. ATP + Pyruvate + H2O <=> AMP + Phosphoenolpyruvate + Orthophosphate (R00199, EC 2.7.9.2). Catalysed by pyruvate, water dikinase: NM96_04475, NM96_05860.
(3) Phosphoenolpyruvate => Oxaloacetate. Orthophosphate + Oxaloacetate <=> H2O + Phosphoenolpyruvate + CO2 (R00345, EC 4.1.1.31). Catalysed by phosphoenolpyruvate carboxylase: NM96_13255.
(4) Oxaloacetate => (S)-Malate. (S)-Malate + NAD+ <=> Oxaloacetate + NADH + H+ (R00342, EC 1.1.1.37). Catalysed by malate dehydrogenase: NM96_05755.
(5) (S)-Malate <=> Fumarate. (S)-Malate <=> Fumarate + H2O (R01082, EC 4.2.1.2). Catalysed by fumarate hydratase, class I: NM96_08105; fumarate hydratase, class II: fumC (NM96_02255).
(6) Fumarate <=> Succinate. Quinone + Succinate <=> Hydroquinone + Fumarate (R02164, EC 1.3.5.1). Catalysed by succinate dehydrogenase flavoprotein subunit: sdhA (NM96_06965); succinate dehydrogenase iron-sulfur subunit: sdhB (NM96_06960); succinate dehydrogenase cytochrome b subunit: sdhC (NM96_06975); succinate dehydrogenase membrane anchor subunit: sdhD (NM96_06970).
(7) Succinate => Succinyl-CoA. ATP + Succinate + CoA <=> ADP + Orthophosphate + Succinyl-CoA (R00405, EC 6.2.1.5). Catalysed by succinyl-CoA synthetase alpha subunit: NM96_06915; succinyl-CoA synthetase beta subunit: NM96_06920.
(8) Succinyl-CoA => 2-Oxoglutarate. Reaction R01197. No gene is listed for this step.
(9) 2-Oxoglutarate => Isocitrate. Isocitrate + NADP+ <=> 2-Oxoglutarate + CO2 + NADPH + H+ (R00267, EC 1.1.1.42). Catalysed by isocitrate dehydrogenase: NM96_01290.
(10) Isocitrate => cis-Aconitate. Isocitrate <=> cis-Aconitate + H2O (R01900, EC 4.2.1.3). Catalysed by aconitate hydratase 2 / 2-methylisocitrate dehydratase: acnB (NM96_01525).
(11) cis-Aconitate => Citrate. Citrate <=> cis-Aconitate + H2O (R01325, EC 4.2.1.3). Catalysed by aconitate hydratase 2 / 2-methylisocitrate dehydratase: acnB.
(12) Citrate => (3S)-Citryl-CoA. Reaction R01322. No gene is listed for this step.
(13) (3S)-Citryl-CoA => Oxaloacetate + Acetyl-CoA. Reaction R00354. No gene is listed for this step.

Further reactions:
Acetyl-CoA => Malonyl-CoA. ATP + Acetyl-CoA + HCO3- <=> ADP + Orthophosphate + Malonyl-CoA (R00742, EC 6.4.1.2). Catalysed by acetyl-CoA carboxylase, biotin carboxylase subunit: accC (NM96_09065); acetyl-CoA carboxylase carboxyl transferase subunit alpha: NM96_05680; acetyl-CoA carboxylase carboxyl transferase subunit beta: NM96_01700; acetyl-CoA carboxylase biotin carboxyl carrier protein: NM96_09055.
Formate + Tetrahydrofolate => 10-Formyltetrahydrofolate. Tetrahydrofolate + Formate + ATP <=> ADP + Orthophosphate + 10-Formyltetrahydrofolate (R00943, EC 6.3.4.3). Catalysed by formate--tetrahydrofolate ligase: NM96_09040.
10-Formyltetrahydrofolate => 5,10-Methenyltetrahydrofolate. 5,10-Methenyltetrahydrofolate + H2O <=> 10-Formyltetrahydrofolate + H+ (R01655, EC 3.5.4.9). Catalysed by methylenetetrahydrofolate dehydrogenase (NADP+) / methenyltetrahydrofolate cyclohydrolase: NM96_09600.
5,10-Methenyltetrahydrofolate => 5,10-Methylenetetrahydrofolate. 5,10-Methylenetetrahydrofolate + NADP+ <=> 5,10-Methenyltetrahydrofolate + NADPH (R01220, EC 1.5.1.5). Catalysed by methylenetetrahydrofolate dehydrogenase (NADP+) / methenyltetrahydrofolate cyclohydrolase: NM96_09600.
5,10-Methylenetetrahydrofolate => 5-Methyltetrahydrofolate. 5-Methyltetrahydrofolate + NAD+ <=> 5,10-Methylenetetrahydrofolate + NADH + H+ (R07168, EC 1.5.1.54). Catalysed by methylenetetrahydrofolate reductase (NADH): NM96_02980.

Modules complete in this genome:
Phosphate acetyltransferase-acetate kinase pathway, acetyl-CoA => acetate (M00579)
